Metabolic pathways - Paenarthrobacter sp. YJN-D (part 1 of 7)
KEGG pathway payn01100
Organism: Paenarthrobacter sp. YJN-D (Prokaryotes > Bacteria > Actinomycetota > Paenarthrobacter)
Genes are placed on KEGG's reference pathway by orthology. The organism may not use every step.
Only part of this genome's gene assignments is listed here.
Class: Pathway map

Tetrahydrofolate biosynthesis, GTP => THF (module M00126, complete in this genome)
1. GTP <=> Formamidopyrimidine nucleoside triphosphate. GTP + H2O <=> Formamidopyrimidine nucleoside triphosphate (R00428, EC 3.5.4.16). Catalysed by GTP cyclohydrolase IA: folE (HMI60_00810).
2. Formamidopyrimidine nucleoside triphosphate <=> 2,5-Diaminopyrimidine nucleoside triphosphate. Formamidopyrimidine nucleoside triphosphate + H2O <=> 2,5-Diaminopyrimidine nucleoside triphosphate + Formate (R05046, EC 3.5.4.16). Catalysed by GTP cyclohydrolase IA: folE.
3. 2,5-Diaminopyrimidine nucleoside triphosphate <=> 2,5-Diamino-6-(5'-triphosphoryl-3',4'-trihydroxy-2'-oxopentyl)-amino-4-oxopyrimidine (R05048, EC 3.5.4.16). Catalysed by GTP cyclohydrolase IA: folE.
4. 2,5-Diamino-6-(5'-triphosphoryl-3',4'-trihydroxy-2'-oxopentyl)-amino-4-oxopyrimidine <=> 7,8-Dihydroneopterin 3'-triphosphate. 7,8-Dihydroneopterin 3'-triphosphate + H2O <=> 2,5-Diamino-6-(5'-triphosphoryl-3',4'-trihydroxy-2'-oxopentyl)-amino-4-oxopyrimidine (R04639, EC 3.5.4.16). Catalysed by GTP cyclohydrolase IA: folE.
5. 7,8-Dihydroneopterin 3'-triphosphate <=> Dihydroneopterin phosphate. Reaction R04638.
6. Dihydroneopterin phosphate <=> 7,8-Dihydroneopterin. Reaction R04621.
  Alternative to steps 5-6: 7,8-Dihydroneopterin 3'-triphosphate <=> 7,8-Dihydroneopterin. 7,8-Dihydroneopterin 3'-triphosphate + 3 H2O <=> 7,8-Dihydroneopterin + 3 Orthophosphate (R04620, EC 3.1.3.1). Catalysed by alkaline phosphatase D: HMI60_08070, HMI60_17475.
7. 7,8-Dihydroneopterin <=> 6-(Hydroxymethyl)-7,8-dihydropterin. 7,8-Dihydroneopterin <=> Glycolaldehyde + 6-(Hydroxymethyl)-7,8-dihydropterin (R03504, EC 4.1.2.25). Catalysed by 7,8-dihydroneopterin aldolase/epimerase/oxygenase: folB (HMI60_00820).
8. 6-(Hydroxymethyl)-7,8-dihydropterin <=> 6-Hydroxymethyl-7,8-dihydropterin diphosphate. ATP + 6-(Hydroxymethyl)-7,8-dihydropterin <=> AMP + 6-Hydroxymethyl-7,8-dihydropterin diphosphate (R03503, EC 2.7.6.3). Catalysed by 2-amino-4-hydroxy-6-hydroxymethyldihydropteridine diphosphokinase: folK (HMI60_00825).
9. From the product of step 7: 6-(Hydroxymethyl)-7,8-dihydropterin <=> Dihydropteroate. 6-(Hydroxymethyl)-7,8-dihydropterin + 4-Aminobenzoate <=> Dihydropteroate + H2O (R03066, EC 2.5.1.15). Catalysed by dihydropteroate synthase: folP (HMI60_00815).
10. From the product of step 8: 6-Hydroxymethyl-7,8-dihydropterin diphosphate <=> Dihydropteroate. 6-Hydroxymethyl-7,8-dihydropterin diphosphate + 4-Aminobenzoate <=> Diphosphate + Dihydropteroate (R03067, EC 2.5.1.15). Catalysed by dihydropteroate synthase: folP.
11. Dihydropteroate <=> Dihydrofolate. ATP + Dihydropteroate + L-Glutamate <=> ADP + Orthophosphate + Dihydrofolate (R02237, EC 6.3.2.12, 6.3.2.17). Catalysed by dihydrofolate synthase / folylpolyglutamate synthase: HMI60_04295.
12. Dihydrofolate <=> Tetrahydrofolate. Tetrahydrofolate + NAD+ <=> Dihydrofolate + NADH + H+ (R00936, EC 1.5.1.3). Catalysed by dihydrofolate reductase: HMI60_14515. Alternatively: Tetrahydrofolate + NADP+ <=> Dihydrofolate + NADPH + H+ (R00939, EC 1.5.1.3). Catalysed by dihydrofolate reductase: HMI60_14515.

Pentose phosphate pathway (Pentose phosphate cycle) (module M00004, complete in this genome)
1. beta-D-Glucose 6-phosphate <=> D-Glucono-1,5-lactone 6-phosphate. beta-D-Glucose 6-phosphate + NADP+ <=> D-Glucono-1,5-lactone 6-phosphate + NADPH + H+ (R02736, EC 1.1.1.363, 1.1.1.49). Catalysed by glucose-6-phosphate 1-dehydrogenase: HMI60_02890, HMI60_04725. Alternatively: beta-D-Glucose 6-phosphate + NAD+ <=> D-Glucono-1,5-lactone 6-phosphate + NADH + H+ (R10907, EC 1.1.1.363). Catalysed by glucose-6-phosphate 1-dehydrogenase: HMI60_02890, HMI60_04725.
2. D-Glucono-1,5-lactone 6-phosphate <=> 6-Phospho-D-gluconate. D-Glucono-1,5-lactone 6-phosphate + H2O <=> 6-Phospho-D-gluconate (R02035, EC 3.1.1.31). Catalysed by 6-phosphogluconolactonase: pgl (HMI60_02880).
3. 6-Phospho-D-gluconate <=> D-Ribulose 5-phosphate. 6-Phospho-D-gluconate + NADP+ <=> D-Ribulose 5-phosphate + CO2 + NADPH + H+ (R01528, EC 1.1.1.44). Catalysed by 6-phosphogluconate dehydrogenase: gnd (HMI60_00015), gndA (HMI60_04525). Alternatively: 6-Phospho-D-gluconate + NAD+ <=> D-Ribulose 5-phosphate + CO2 + NADH + H+ (R10221, EC 1.1.1.343). Catalysed by 6-phosphogluconate dehydrogenase: gnd, gndA.
4. D-Ribulose 5-phosphate <=> D-Xylulose 5-phosphate (R01529, EC 5.1.3.1). Catalysed by ribulose-phosphate 3-epimerase: rpe (HMI60_01720).
5. From the product of step 3: D-Ribulose 5-phosphate <=> D-Ribose 5-phosphate. D-Ribose 5-phosphate <=> D-Ribulose 5-phosphate (R01056, EC 5.3.1.6). Catalysed by ribose 5-phosphate isomerase B: HMI60_04365, HMI60_09440, HMI60_19850.
6. D-Ribose 5-phosphate + D-Xylulose 5-phosphate <=> Sedoheptulose 7-phosphate + D-Glyceraldehyde 3-phosphate. Sedoheptulose 7-phosphate + D-Glyceraldehyde 3-phosphate <=> D-Ribose 5-phosphate + D-Xylulose 5-phosphate (R01641, EC 2.2.1.1). Catalysed by transketolase: HMI60_02905, HMI60_19820, HMI60_19825.
7. Sedoheptulose 7-phosphate + D-Glyceraldehyde 3-phosphate <=> D-Erythrose 4-phosphate + D-Fructose 6-phosphate (R08575, EC 2.2.1.2). Catalysed by transaldolase: tal (HMI60_02900).
8. D-Erythrose 4-phosphate + D-Xylulose 5-phosphate <=> D-Fructose 6-phosphate + D-Glyceraldehyde 3-phosphate. D-Fructose 6-phosphate + D-Glyceraldehyde 3-phosphate <=> D-Erythrose 4-phosphate + D-Xylulose 5-phosphate (R01067, EC 2.2.1.1). Catalysed by transketolase: HMI60_02905, HMI60_19820, HMI60_19825.
9. D-Fructose 6-phosphate <=> alpha-D-Glucose 6-phosphate. alpha-D-Glucose 6-phosphate <=> D-Fructose 6-phosphate (R13199, EC 5.3.1.9). Catalysed by glucose-6-phosphate isomerase: HMI60_02895.
10. alpha-D-Glucose 6-phosphate <=> beta-D-Glucose 6-phosphate (R02739, EC 5.3.1.9). Catalysed by glucose-6-phosphate isomerase: HMI60_02895.

Citrate cycle (TCA cycle, Krebs cycle) (module M00009, complete in this genome)
1. Acetyl-CoA + Oxaloacetate <=> Citrate. Citrate + CoA <=> Acetyl-CoA + H2O + Oxaloacetate (R00351, EC 2.3.3.1, 2.3.3.5). Catalysed by citrate synthase: HMI60_13550; 2-methylcitrate synthase: HMI60_00930.
2. Citrate <=> Isocitrate. Citrate <=> cis-Aconitate + H2O (R01325, EC 4.2.1.3). Catalysed by aconitate hydratase A / 2-methylisocitrate dehydratase: HMI60_01560. Then: Isocitrate <=> cis-Aconitate + H2O (R01900, EC 4.2.1.3). Catalysed by aconitate hydratase A / 2-methylisocitrate dehydratase: HMI60_01560. Alternatively: Citrate <=> Isocitrate (R01324, EC 4.2.1.3). Catalysed by aconitate hydratase A / 2-methylisocitrate dehydratase: HMI60_01560.
3. Isocitrate <=> 2-Oxoglutarate. Isocitrate + NADP+ <=> Oxalosuccinate + NADPH + H+ (R01899, EC 1.1.1.42). Catalysed by isocitrate dehydrogenase: HMI60_09860. Then: Oxalosuccinate <=> 2-Oxoglutarate + CO2 (R00268, EC 1.1.1.42). Catalysed by isocitrate dehydrogenase: HMI60_09860. Alternatively: Isocitrate + NADP+ <=> 2-Oxoglutarate + CO2 + NADPH + H+ (R00267, EC 1.1.1.42). Catalysed by isocitrate dehydrogenase: HMI60_09860.
4. 2-Oxoglutarate + Enzyme N6-(lipoyl)lysine => [Dihydrolipoyllysine-residue succinyltransferase] S-succinyldihydrolipoyllysine. 2-Oxoglutarate + Thiamin diphosphate <=> 3-Carboxy-1-hydroxypropyl-ThPP + CO2 (R00621, EC 1.2.4.2). Catalysed by multifunctional 2-oxoglutarate metabolism enzyme: HMI60_12695. Then: 3-Carboxy-1-hydroxypropyl-ThPP + Enzyme N6-(lipoyl)lysine <=> [Dihydrolipoyllysine-residue succinyltransferase] S-succinyldihydrolipoyllysine + Thiamin diphosphate (R03316, EC 1.2.4.2). Catalysed by multifunctional 2-oxoglutarate metabolism enzyme: HMI60_12695. Alternatively: 2-Oxoglutarate + Enzyme N6-(lipoyl)lysine <=> [Dihydrolipoyllysine-residue succinyltransferase] S-succinyldihydrolipoyllysine + CO2 (R01700, EC 1.2.4.2). Catalysed by multifunctional 2-oxoglutarate metabolism enzyme: HMI60_12695.
5. [Dihydrolipoyllysine-residue succinyltransferase] S-succinyldihydrolipoyllysine => Succinyl-CoA + Enzyme N6-(dihydrolipoyl)lysine. Succinyl-CoA + Enzyme N6-(dihydrolipoyl)lysine <=> CoA + [Dihydrolipoyllysine-residue succinyltransferase] S-succinyldihydrolipoyllysine (R02570, EC 2.3.1.61). Catalysed by multifunctional 2-oxoglutarate metabolism enzyme: HMI60_12695.
6. Enzyme N6-(dihydrolipoyl)lysine <=> Enzyme N6-(lipoyl)lysine. Enzyme N6-(dihydrolipoyl)lysine + NAD+ <=> Enzyme N6-(lipoyl)lysine + NADH + H+ (R07618, EC 1.8.1.4). Catalysed by dihydrolipoyl dehydrogenase: lpdA (HMI60_01395).
7. Succinyl-CoA <=> Succinate. ATP + Succinate + CoA <=> ADP + Orthophosphate + Succinyl-CoA (R00405, EC 6.2.1.5). Catalysed by succinyl-CoA synthetase alpha subunit: sucD (HMI60_09075); succinyl-CoA synthetase beta subunit: sucC (HMI60_09070).
8. Succinate <=> Fumarate. Quinone + Succinate <=> Hydroquinone + Fumarate (R02164, EC 1.3.5.1). Catalysed by succinate dehydrogenase flavoprotein subunit: HMI60_10065; succinate dehydrogenase iron-sulfur subunit: HMI60_10060; succinate dehydrogenase cytochrome b subunit: sdhC (HMI60_10075).
9. Fumarate <=> (S)-Malate. (S)-Malate <=> Fumarate + H2O (R01082, EC 4.2.1.2). Catalysed by fumarate hydratase, class II: HMI60_10360.
10. (S)-Malate <=> Oxaloacetate. (S)-Malate + Quinone <=> Oxaloacetate + Hydroquinone (R00361, EC 1.1.5.4). Catalysed by malate dehydrogenase (quinone): HMI60_12115.

Valine/isoleucine biosynthesis, pyruvate => valine / 2-oxobutanoate => isoleucine (module M00019, complete in this genome)
1. Pyruvate <=> (S)-2-Acetolactate. (S)-2-Acetolactate + CO2 <=> 2 Pyruvate (R00226, EC 2.2.1.6). Catalysed by acetolactate synthase I/II/III large subunit: HMI60_09230, HMI60_12060, HMI60_17275; acetolactate synthase I/III small subunit: ilvN (HMI60_12055).
2. (S)-2-Acetolactate <=> 3-Hydroxy-3-methyl-2-oxobutanoic acid (R05071, EC 1.1.1.86). Catalysed by ketol-acid reductoisomerase: ilvC (HMI60_12050).
3. 3-Hydroxy-3-methyl-2-oxobutanoic acid => (R)-2,3-Dihydroxy-3-methylbutanoate. (R)-2,3-Dihydroxy-3-methylbutanoate + NADP+ <=> 3-Hydroxy-3-methyl-2-oxobutanoic acid + NADPH + H+ (R04440, EC 1.1.1.86). Catalysed by ketol-acid reductoisomerase: ilvC.
  Alternative to steps 2-3: (S)-2-Acetolactate => (R)-2,3-Dihydroxy-3-methylbutanoate. (R)-2,3-Dihydroxy-3-methylbutanoate + NADP+ <=> (S)-2-Acetolactate + NADPH + H+ (R04439, EC 1.1.1.86). Catalysed by ketol-acid reductoisomerase: ilvC.
4. (R)-2,3-Dihydroxy-3-methylbutanoate <=> 3-Methyl-2-oxobutanoic acid. (R)-2,3-Dihydroxy-3-methylbutanoate <=> 3-Methyl-2-oxobutanoic acid + H2O (R04441, EC 4.2.1.9). Catalysed by dihydroxy-acid dehydratase: ilvD (HMI60_05805), ilvD (HMI60_12065).
5. 3-Methyl-2-oxobutanoic acid <=> L-Valine. L-Valine + 2-Oxoglutarate <=> 3-Methyl-2-oxobutanoic acid + L-Glutamate (R01214, EC 2.6.1.42). Catalysed by branched-chain amino acid aminotransferase: HMI60_12000.
6. New starting compound: 2-Oxobutanoate <=> (S)-2-Aceto-2-hydroxybutanoate. Pyruvate + 2-Oxobutanoate <=> (S)-2-Aceto-2-hydroxybutanoate + CO2 (R08648, EC 2.2.1.6). Catalysed by acetolactate synthase I/II/III large subunit: HMI60_09230, HMI60_12060, HMI60_17275; acetolactate synthase I/III small subunit: ilvN.
7. (S)-2-Aceto-2-hydroxybutanoate <=> (R)-3-Hydroxy-3-methyl-2-oxopentanoate (R05069, EC 1.1.1.86). Catalysed by ketol-acid reductoisomerase: ilvC.
8. (R)-3-Hydroxy-3-methyl-2-oxopentanoate => (R)-2,3-Dihydroxy-3-methylpentanoate. (R)-2,3-Dihydroxy-3-methylpentanoate + NADP+ <=> (R)-3-Hydroxy-3-methyl-2-oxopentanoate + NADPH + H+ (R05068, EC 1.1.1.86). Catalysed by ketol-acid reductoisomerase: ilvC.
9. (R)-2,3-Dihydroxy-3-methylpentanoate <=> (S)-3-Methyl-2-oxopentanoic acid. (R)-2,3-Dihydroxy-3-methylpentanoate <=> (S)-3-Methyl-2-oxopentanoic acid + H2O (R05070, EC 4.2.1.9). Catalysed by dihydroxy-acid dehydratase: ilvD.
10. (S)-3-Methyl-2-oxopentanoic acid <=> L-Isoleucine. L-Isoleucine + 2-Oxoglutarate <=> (S)-3-Methyl-2-oxopentanoic acid + L-Glutamate (R02199, EC 2.6.1.42). Catalysed by branched-chain amino acid aminotransferase: HMI60_12000.

De novo purine biosynthesis, PRPP + glutamine => IMP (module M00048, complete in this genome)
1. 5-Phospho-alpha-D-ribose 1-diphosphate + L-Glutamine <=> 5-Phosphoribosylamine. 5-Phosphoribosylamine + Diphosphate + L-Glutamate <=> L-Glutamine + 5-Phospho-alpha-D-ribose 1-diphosphate + H2O (R01072, EC 2.4.2.14). Catalysed by amidophosphoribosyltransferase: HMI60_16965.
2. 5-Phosphoribosylamine <=> 5'-Phosphoribosylglycinamide. ATP + 5-Phosphoribosylamine + Glycine <=> ADP + Orthophosphate + 5'-Phosphoribosylglycinamide (R04144, EC 6.3.4.13). Catalysed by phosphoribosylamine---glycine ligase: purD (HMI60_16245).
3. 5'-Phosphoribosylglycinamide <=> 5'-Phosphoribosyl-N-formylglycinamide. 10-Formyltetrahydrofolate + 5'-Phosphoribosylglycinamide <=> Tetrahydrofolate + 5'-Phosphoribosyl-N-formylglycinamide (R04325, EC 2.1.2.2). Catalysed by phosphoribosylglycinamide formyltransferase 1: HMI60_09825.
4. 5'-Phosphoribosyl-N-formylglycinamide <=> 2-(Formamido)-N1-(5'-phosphoribosyl)acetamidine. ATP + 5'-Phosphoribosyl-N-formylglycinamide + L-Glutamine + H2O <=> ADP + Orthophosphate + 2-(Formamido)-N1-(5'-phosphoribosyl)acetamidine + L-Glutamate (R04463, EC 6.3.5.3). Catalysed by phosphoribosylformylglycinamidine synthase subunit PurS: purS (HMI60_06980); phosphoribosylformylglycinamidine synthase subunit PurQ / glutaminase: purQ (HMI60_06975); phosphoribosylformylglycinamidine synthase subunit PurL: purL (HMI60_06970).
5. 2-(Formamido)-N1-(5'-phosphoribosyl)acetamidine <=> Aminoimidazole ribotide. ATP + 2-(Formamido)-N1-(5'-phosphoribosyl)acetamidine <=> ADP + Orthophosphate + Aminoimidazole ribotide (R04208, EC 6.3.3.1). Catalysed by phosphoribosylformylglycinamidine cyclo-ligase: HMI60_16970.
6. Aminoimidazole ribotide <=> 5-Carboxyamino-1-(5-phospho-D-ribosyl)imidazole. ATP + Aminoimidazole ribotide + HCO3- <=> ADP + Orthophosphate + 5-Carboxyamino-1-(5-phospho-D-ribosyl)imidazole (R07404, EC 6.3.4.18). Catalysed by 5-(carboxyamino)imidazole ribonucleotide synthase: HMI60_10400.
7. 5-Carboxyamino-1-(5-phospho-D-ribosyl)imidazole <=> 1-(5-Phospho-D-ribosyl)-5-amino-4-imidazolecarboxylate (R07405, EC 5.4.99.18). Catalysed by 5-(carboxyamino)imidazole ribonucleotide mutase: purE (HMI60_10395).
8. 1-(5-Phospho-D-ribosyl)-5-amino-4-imidazolecarboxylate <=> 1-(5'-Phosphoribosyl)-5-amino-4-(N-succinocarboxamide)-imidazole. ATP + 1-(5-Phospho-D-ribosyl)-5-amino-4-imidazolecarboxylate + L-Aspartate <=> ADP + Orthophosphate + 1-(5'-Phosphoribosyl)-5-amino-4-(N-succinocarboxamide)-imidazole (R04591, EC 6.3.2.6). Catalysed by phosphoribosylaminoimidazole-succinocarboxamide synthase: HMI60_16240.
9. 1-(5'-Phosphoribosyl)-5-amino-4-(N-succinocarboxamide)-imidazole <=> 1-(5'-Phosphoribosyl)-5-amino-4-imidazolecarboxamide. 1-(5'-Phosphoribosyl)-5-amino-4-(N-succinocarboxamide)-imidazole <=> Fumarate + 1-(5'-Phosphoribosyl)-5-amino-4-imidazolecarboxamide (R04559, EC 4.3.2.2). Catalysed by adenylosuccinate lyase: purB (HMI60_18885).
10. 1-(5'-Phosphoribosyl)-5-amino-4-imidazolecarboxamide <=> 1-(5'-Phosphoribosyl)-5-formamido-4-imidazolecarboxamide. 10-Formyltetrahydrofolate + 1-(5'-Phosphoribosyl)-5-amino-4-imidazolecarboxamide <=> Tetrahydrofolate + 1-(5'-Phosphoribosyl)-5-formamido-4-imidazolecarboxamide (R04560, EC 2.1.2.3). Catalysed by phosphoribosylaminoimidazolecarboxamide formyltransferase / IMP cyclohydrolase: purH (HMI60_09850).
11. 1-(5'-Phosphoribosyl)-5-formamido-4-imidazolecarboxamide <=> IMP. IMP + H2O <=> 1-(5'-Phosphoribosyl)-5-formamido-4-imidazolecarboxamide (R01127, EC 3.5.4.10). Catalysed by phosphoribosylaminoimidazolecarboxamide formyltransferase / IMP cyclohydrolase: purH.

Glycolysis (Embden-Meyerhof pathway), glucose => pyruvate (module M00001, complete in this genome)
1. alpha-D-Glucose <=> alpha-D-Glucose 6-phosphate. ATP + alpha-D-Glucose <=> ADP + alpha-D-Glucose 6-phosphate (R01786, EC 2.7.1.2). Catalysed by glucokinase: HMI60_00330, HMI60_01095, HMI60_07855, HMI60_11090. Alternatively: Polyphosphate + alpha-D-Glucose <=> Polyphosphate + alpha-D-Glucose 6-phosphate (R02189, EC 2.7.1.63). Catalysed by polyphosphate glucokinase: HMI60_01290.
2. alpha-D-Glucose 6-phosphate <=> D-Fructose 6-phosphate. Reaction R13199 (HMI60_02895), as in step 9 of module M00004.
3. D-Fructose 6-phosphate <=> D-Fructose 1,6-bisphosphate. ATP + D-Fructose 6-phosphate <=> ADP + D-Fructose 1,6-bisphosphate (R00756, EC 2.7.1.11). Catalysed by ATP-dependent phosphofructokinase / diphosphate-dependent phosphofructokinase: HMI60_14435.
4. D-Fructose 1,6-bisphosphate <=> Glycerone phosphate + D-Glyceraldehyde 3-phosphate (R01068, EC 4.1.2.13). Catalysed by fructose-bisphosphate aldolase, class II: fbaA (HMI60_06650), HMI60_11100.
5. Glycerone phosphate <=> D-Glyceraldehyde 3-phosphate. D-Glyceraldehyde 3-phosphate <=> Glycerone phosphate (R01015, EC 5.3.1.1). Catalysed by triosephosphate isomerase (TIM): HMI60_02865.
6. D-Glyceraldehyde 3-phosphate <=> 3-Phospho-D-glyceroyl phosphate. D-Glyceraldehyde 3-phosphate + Orthophosphate + NAD+ <=> 3-Phospho-D-glyceroyl phosphate + NADH + H+ (R01061, EC 1.2.1.12). Catalysed by glyceraldehyde 3-phosphate dehydrogenase (phosphorylating): gap (HMI60_02855), HMI60_04480.
7. 3-Phospho-D-glyceroyl phosphate <=> 3-Phospho-D-glycerate. ATP + 3-Phospho-D-glycerate <=> ADP + 3-Phospho-D-glyceroyl phosphate (R01512, EC 2.7.2.3). Catalysed by phosphoglycerate kinase: HMI60_02860.
8. 3-Phospho-D-glycerate <=> 2-Phospho-D-glycerate. 2-Phospho-D-glycerate <=> 3-Phospho-D-glycerate (R01518, EC 5.4.2.11). Catalysed by 2,3-bisphosphoglycerate-dependent phosphoglycerate mutase: HMI60_08150.
9. 2-Phospho-D-glycerate <=> Phosphoenolpyruvate. 2-Phospho-D-glycerate <=> Phosphoenolpyruvate + H2O (R00658, EC 4.2.1.11). Catalysed by enolase 1/2/3: eno (HMI60_10155).
10. Phosphoenolpyruvate <=> Pyruvate. ATP + Pyruvate <=> ADP + Phosphoenolpyruvate (R00200, EC 2.7.1.40). Catalysed by pyruvate kinase: pyk (HMI60_01825).

Histidine biosynthesis, PRPP => histidine (module M00026, complete in this genome)
1. 5-Phospho-alpha-D-ribose 1-diphosphate <=> 1-(5-Phospho-D-ribosyl)-ATP. 1-(5-Phospho-D-ribosyl)-ATP + Diphosphate <=> ATP + 5-Phospho-alpha-D-ribose 1-diphosphate (R01071, EC 2.4.2.17). Catalysed by ATP phosphoribosyltransferase: HMI60_01760.
2. 1-(5-Phospho-D-ribosyl)-ATP <=> Phosphoribosyl-AMP. 1-(5-Phospho-D-ribosyl)-ATP + H2O <=> Phosphoribosyl-AMP + Diphosphate (R04035, EC 3.6.1.31). Catalysed by phosphoribosyl-ATP pyrophosphohydrolase: HMI60_01755.
3. Phosphoribosyl-AMP <=> 5-(5-Phospho-D-ribosylaminoformimino)-1-(5-phosphoribosyl)-imidazole-4-carboxamide. Phosphoribosyl-AMP + H2O <=> 5-(5-Phospho-D-ribosylaminoformimino)-1-(5-phosphoribosyl)-imidazole-4-carboxamide (R04037, EC 3.5.4.19). Catalysed by phosphoribosyl-AMP cyclohydrolase: hisI (HMI60_01775).
4. 5-(5-Phospho-D-ribosylaminoformimino)-1-(5-phosphoribosyl)-imidazole-4-carboxamide <=> N-(5'-Phospho-D-1'-ribulosylformimino)-5-amino-1-(5''-phospho-D-ribosyl)-4-imidazolecarboxamide (R04640, EC 5.3.1.16). Catalysed by phosphoribosyl isomerase A: priA (HMI60_11815).
5. N-(5'-Phospho-D-1'-ribulosylformimino)-5-amino-1-(5''-phospho-D-ribosyl)-4-imidazolecarboxamide <=> D-erythro-1-(Imidazol-4-yl)glycerol 3-phosphate. N-(5'-Phospho-D-1'-ribulosylformimino)-5-amino-1-(5''-phospho-D-ribosyl)-4-imidazolecarboxamide + L-Glutamine <=> D-erythro-1-(Imidazol-4-yl)glycerol 3-phosphate + 1-(5'-Phosphoribosyl)-5-amino-4-imidazolecarboxamide + L-Glutamate (R04558, EC 4.3.2.10). Catalysed by imidazole glycerol-phosphate synthase subunit HisF: hisF (HMI60_01765); imidazole glycerol-phosphate synthase subunit HisH: hisH (HMI60_11805).
6. D-erythro-1-(Imidazol-4-yl)glycerol 3-phosphate <=> 3-(Imidazol-4-yl)-2-oxopropyl phosphate. D-erythro-1-(Imidazol-4-yl)glycerol 3-phosphate <=> 3-(Imidazol-4-yl)-2-oxopropyl phosphate + H2O (R03457, EC 4.2.1.19). Catalysed by imidazoleglycerol-phosphate dehydratase: hisB (HMI60_11800).
7. 3-(Imidazol-4-yl)-2-oxopropyl phosphate <=> L-Histidinol phosphate. L-Histidinol phosphate + 2-Oxoglutarate <=> 3-(Imidazol-4-yl)-2-oxopropyl phosphate + L-Glutamate (R03243, EC 2.6.1.9). Catalysed by histidinol-phosphate aminotransferase: HMI60_11795, HMI60_18865.
8. L-Histidinol phosphate <=> L-Histidinol. L-Histidinol phosphate + H2O <=> L-Histidinol + Orthophosphate (R03013, EC 3.1.3.15). Catalysed by histidinol-phosphatase: hisN (HMI60_12745).
9. L-Histidinol <=> L-Histidinal. L-Histidinol + NAD+ <=> L-Histidinal + NADH + H+ (R03012, EC 1.1.1.23). Catalysed by histidinol dehydrogenase: hisD (HMI60_01275).
10. L-Histidinal <=> L-Histidine. L-Histidinal + H2O + NAD+ <=> L-Histidine + NADH + H+ (R01163, EC 1.1.1.23). Catalysed by histidinol dehydrogenase: hisD.

Lysine biosynthesis, succinyl-DAP pathway, aspartate => lysine (module M00016, complete in this genome)
1. L-Aspartate <=> 4-Phospho-L-aspartate. ATP + L-Aspartate <=> ADP + 4-Phospho-L-aspartate (R00480, EC 2.7.2.4). Catalysed by aspartate kinase: HMI60_07090.
2. 4-Phospho-L-aspartate <=> L-Aspartate 4-semialdehyde. L-Aspartate 4-semialdehyde + Orthophosphate + NADP+ <=> 4-Phospho-L-aspartate + NADPH + H+ (R02291, EC 1.2.1.11). Catalysed by aspartate-semialdehyde dehydrogenase: asd (HMI60_14525).
3. L-Aspartate 4-semialdehyde <=> (2S,4S)-4-Hydroxy-2,3,4,5-tetrahydrodipicolinate. L-Aspartate 4-semialdehyde + Pyruvate <=> (2S,4S)-4-Hydroxy-2,3,4,5-tetrahydrodipicolinate + H2O (R10147, EC 4.3.3.7). Catalysed by 4-hydroxy-tetrahydrodipicolinate synthase: HMI60_07860, HMI60_09335, dapA (HMI60_11705).
4. (2S,4S)-4-Hydroxy-2,3,4,5-tetrahydrodipicolinate <=> 2,3,4,5-Tetrahydrodipicolinate. 2,3,4,5-Tetrahydrodipicolinate + NAD+ + H2O <=> (2S,4S)-4-Hydroxy-2,3,4,5-tetrahydrodipicolinate + NADH + H+ (R04198, EC 1.17.1.8). Catalysed by 4-hydroxy-tetrahydrodipicolinate reductase: HMI60_11685. Alternatively: 2,3,4,5-Tetrahydrodipicolinate + NADP+ + H2O <=> (2S,4S)-4-Hydroxy-2,3,4,5-tetrahydrodipicolinate + NADPH + H+ (R04199, EC 1.17.1.8). Catalysed by 4-hydroxy-tetrahydrodipicolinate reductase: HMI60_11685.
5. 2,3,4,5-Tetrahydrodipicolinate <=> N-Succinyl-2-L-amino-6-oxoheptanedioate. Succinyl-CoA + 2,3,4,5-Tetrahydrodipicolinate + H2O <=> CoA + N-Succinyl-2-L-amino-6-oxoheptanedioate (R04365, EC 2.3.1.117). Catalysed by 2,3,4,5-tetrahydropyridine-2,6-dicarboxylate N-succinyltransferase: dapD (HMI60_13525).
6. N-Succinyl-2-L-amino-6-oxoheptanedioate <=> N-Succinyl-LL-2,6-diaminoheptanedioate. N-Succinyl-LL-2,6-diaminoheptanedioate + 2-Oxoglutarate <=> N-Succinyl-2-L-amino-6-oxoheptanedioate + L-Glutamate (R04475, EC 2.6.1.17). Catalysed by acetylornithine/N-succinyldiaminopimelate aminotransferase: HMI60_11950; N-succinyldiaminopimelate aminotransferase: HMI60_04805.
7. N-Succinyl-LL-2,6-diaminoheptanedioate <=> LL-2,6-Diaminoheptanedioate. N-Succinyl-LL-2,6-diaminoheptanedioate + H2O <=> Succinate + LL-2,6-Diaminoheptanedioate (R02734, EC 3.5.1.18). Catalysed by succinyl-diaminopimelate desuccinylase: HMI60_13520.
8. LL-2,6-Diaminoheptanedioate <=> meso-2,6-Diaminoheptanedioate (R02735, EC 5.1.1.7). Catalysed by diaminopimelate epimerase: HMI60_11765.
9. meso-2,6-Diaminoheptanedioate <=> L-Lysine. meso-2,6-Diaminoheptanedioate <=> L-Lysine + CO2 (R00451, EC 4.1.1.20). Catalysed by diaminopimelate decarboxylase: lysA (HMI60_12580).

Gluconeogenesis, oxaloacetate => fructose-6P (module M00003, complete in this genome)
1. Oxaloacetate <=> Phosphoenolpyruvate. GTP + Oxaloacetate <=> GDP + Phosphoenolpyruvate + CO2 (R00431, EC 4.1.1.32). Catalysed by phosphoenolpyruvate carboxykinase (GTP): HMI60_07915. Alternatively: ITP + Oxaloacetate <=> IDP + Phosphoenolpyruvate + CO2 (R00726, EC 4.1.1.32). Catalysed by phosphoenolpyruvate carboxykinase (GTP): HMI60_07915.
2. Phosphoenolpyruvate <=> 2-Phospho-D-glycerate. Reaction R00658 (eno), as in step 9 of module M00001.
3. 2-Phospho-D-glycerate <=> 3-Phospho-D-glycerate. Reaction R01518 (HMI60_08150), as in step 8 of module M00001.
4. 3-Phospho-D-glycerate <=> 3-Phospho-D-glyceroyl phosphate. Reaction R01512 (HMI60_02860), as in step 7 of module M00001.
5. 3-Phospho-D-glyceroyl phosphate <=> D-Glyceraldehyde 3-phosphate. Reaction R01061 (gap, HMI60_04480), as in step 6 of module M00001.
6. D-Glyceraldehyde 3-phosphate <=> Glycerone phosphate. Reaction R01015 (HMI60_02865), as in step 5 of module M00001.
7. Glycerone phosphate + D-Glyceraldehyde 3-phosphate <=> D-Fructose 1,6-bisphosphate. Reaction R01068 (fbaA, HMI60_11100), as in step 4 of module M00001.
8. D-Fructose 1,6-bisphosphate <=> D-Fructose 6-phosphate. D-Fructose 1,6-bisphosphate + H2O <=> D-Fructose 6-phosphate + Orthophosphate (R00762, EC 3.1.3.11). Catalysed by fructose-1,6-bisphosphatase II: glpX (HMI60_10375).

C5 isoprenoid biosynthesis, non-mevalonate pathway (module M00096, complete in this genome)
1. D-Glyceraldehyde 3-phosphate + Pyruvate <=> 1-Deoxy-D-xylulose 5-phosphate. Pyruvate + D-Glyceraldehyde 3-phosphate <=> 1-Deoxy-D-xylulose 5-phosphate + CO2 (R05636, EC 2.2.1.7). Catalysed by 1-deoxy-D-xylulose-5-phosphate synthase: HMI60_01565.
2. 1-Deoxy-D-xylulose 5-phosphate <=> 2-C-Methyl-D-erythritol 4-phosphate. 2-C-Methyl-D-erythritol 4-phosphate + NADP+ <=> 1-Deoxy-D-xylulose 5-phosphate + NADPH + H+ (R05688, EC 1.1.1.267). Catalysed by 1-deoxy-D-xylulose-5-phosphate reductoisomerase: HMI60_11490.
3. 2-C-Methyl-D-erythritol 4-phosphate <=> 4-(Cytidine 5'-diphospho)-2-C-methyl-D-erythritol. 2-C-Methyl-D-erythritol 4-phosphate + CTP <=> 4-(Cytidine 5'-diphospho)-2-C-methyl-D-erythritol + Diphosphate (R05633, EC 2.7.7.60). Catalysed by 2-C-methyl-D-erythritol 4-phosphate cytidylyltransferase: HMI60_08180.
4. 4-(Cytidine 5'-diphospho)-2-C-methyl-D-erythritol <=> 2-Phospho-4-(cytidine 5'-diphospho)-2-C-methyl-D-erythritol. 4-(Cytidine 5'-diphospho)-2-C-methyl-D-erythritol + ATP <=> 2-Phospho-4-(cytidine 5'-diphospho)-2-C-methyl-D-erythritol + ADP (R05634, EC 2.7.1.148). Catalysed by 4-diphosphocytidyl-2-C-methyl-D-erythritol kinase: HMI60_10530.
5. 2-Phospho-4-(cytidine 5'-diphospho)-2-C-methyl-D-erythritol <=> 2-C-Methyl-D-erythritol 2,4-cyclodiphosphate. 2-Phospho-4-(cytidine 5'-diphospho)-2-C-methyl-D-erythritol <=> 2-C-Methyl-D-erythritol 2,4-cyclodiphosphate + CMP (R05637, EC 4.6.1.12). Catalysed by 2-C-methyl-D-erythritol 2,4-cyclodiphosphate synthase: HMI60_08185.
6. 2-C-Methyl-D-erythritol 2,4-cyclodiphosphate <=> 1-Hydroxy-2-methyl-2-butenyl 4-diphosphate. 2-C-Methyl-D-erythritol 2,4-cyclodiphosphate + 2 Reduced ferredoxin <=> 1-Hydroxy-2-methyl-2-butenyl 4-diphosphate + H2O + 2 Oxidized ferredoxin (R08689, EC 1.17.7.1). Catalysed by (E)-4-hydroxy-3-methylbut-2-enyl-diphosphate synthase: ispG (HMI60_11505). Alternatively: 1-Hydroxy-2-methyl-2-butenyl 4-diphosphate + H2O + Oxidized flavodoxin <=> 2-C-Methyl-D-erythritol 2,4-cyclodiphosphate + Reduced flavodoxin (R10859, EC 1.17.7.3). Catalysed by (E)-4-hydroxy-3-methylbut-2-enyl-diphosphate synthase: ispG.
7. 1-Hydroxy-2-methyl-2-butenyl 4-diphosphate <=> Isopentenyl diphosphate. 1-Hydroxy-2-methyl-2-butenyl 4-diphosphate + 2 Reduced ferredoxin + 2 H+ <=> Isopentenyl diphosphate + 2 Oxidized ferredoxin + H2O (R05884, EC 1.17.7.4). Catalysed by 4-hydroxy-3-methylbut-2-en-1-yl diphosphate reductase: HMI60_13620.
8. Isopentenyl diphosphate <=> Dimethylallyl diphosphate (R01123, EC 5.3.3.2). Catalysed by isopentenyl-diphosphate Delta-isomerase: idi (HMI60_05775).

Deoxyribonucleotide biosynthesis, ADP/GDP/CDP/UDP => dATP/dGTP/dCTP/dUTP (module M00053, complete in this genome)
1. ADP <=> dADP. dADP + Thioredoxin disulfide + H2O <=> Thioredoxin + ADP (R02017, EC 1.17.4.1). Catalysed by ribonucleoside-diphosphate reductase alpha chain: nrdE (HMI60_04120); ribonucleoside-diphosphate reductase beta chain: nrdF (HMI60_04115).
2. dADP <=> dATP. ATP + dADP <=> ADP + dATP (R01137, EC 2.7.4.6). Catalysed by nucleoside-diphosphate kinase: ndk (HMI60_04285).
3. New starting compound: GDP <=> dGDP. dGDP + Thioredoxin disulfide + H2O <=> GDP + Thioredoxin (R02019, EC 1.17.4.1). Catalysed by ribonucleoside-diphosphate reductase alpha chain: nrdE; ribonucleoside-diphosphate reductase beta chain: nrdF.
4. dGDP <=> dGTP. ATP + dGDP <=> ADP + dGTP (R01857, EC 2.7.4.6). Catalysed by nucleoside-diphosphate kinase: ndk.
5. New starting compound: CDP <=> dCDP. dCDP + Thioredoxin disulfide + H2O <=> Thioredoxin + CDP (R02024, EC 1.17.4.1). Catalysed by ribonucleoside-diphosphate reductase alpha chain: nrdE; ribonucleoside-diphosphate reductase beta chain: nrdF.
6. dCDP <=> dCTP. ATP + dCDP <=> ADP + dCTP (R02326, EC 2.7.4.6). Catalysed by nucleoside-diphosphate kinase: ndk.
7. New starting compound: UDP <=> dUDP. dUDP + Thioredoxin disulfide + H2O <=> Thioredoxin + UDP (R02018, EC 1.17.4.1). Catalysed by ribonucleoside-diphosphate reductase alpha chain: nrdE; ribonucleoside-diphosphate reductase beta chain: nrdF.
8. dUDP <=> dUTP. ATP + dUDP <=> ADP + dUTP (R02331, EC 2.7.4.6). Catalysed by nucleoside-diphosphate kinase: ndk.

Siroheme biosynthesis, glutamyl-tRNA => siroheme (module M00846, complete in this genome)
1. L-Glutamyl-tRNA(Glu) <=> (S)-4-Amino-5-oxopentanoate. L-Glutamyl-tRNA(Glu) + NADPH + H+ <=> (S)-4-Amino-5-oxopentanoate + tRNA(Glu) + NADP+ (R04109, EC 1.2.1.70). Catalysed by glutamyl-tRNA reductase: HMI60_13345.
2. (S)-4-Amino-5-oxopentanoate <=> 5-Aminolevulinate. 5-Aminolevulinate <=> (S)-4-Amino-5-oxopentanoate (R02272, EC 5.4.3.8). Catalysed by glutamate-1-semialdehyde 2,1-aminomutase: hemL (HMI60_13300).
3. 5-Aminolevulinate <=> Porphobilinogen. 2 5-Aminolevulinate <=> Porphobilinogen + 2 H2O (R00036, EC 4.2.1.24). Catalysed by porphobilinogen synthase: hemB (HMI60_13310).
4. Porphobilinogen <=> Hydroxymethylbilane. 4 Porphobilinogen + H2O <=> Hydroxymethylbilane + 4 Ammonia (R00084, EC 2.5.1.61). Catalysed by hydroxymethylbilane synthase: hemC (HMI60_13320).
5. Hydroxymethylbilane <=> Uroporphyrinogen III. Hydroxymethylbilane <=> Uroporphyrinogen III + H2O (R03165, EC 4.2.1.75). Catalysed by uroporphyrinogen-III synthase: HMI60_10760, HMI60_13315.
6. Uroporphyrinogen III <=> Precorrin 2. 2 S-Adenosyl-L-methionine + Uroporphyrinogen III <=> 2 S-Adenosyl-L-homocysteine + Precorrin 2 (R03194, EC 2.1.1.107). Catalysed by uroporphyrin-III C-methyltransferase / precorrin-2 dehydrogenase / sirohydrochlorin ferrochelatase: cobA (HMI60_14995); uroporphyrin-III C-methyltransferase: cobA (HMI60_10765).
7. Precorrin 2 <=> Sirohydrochlorin. Precorrin 2 + NAD+ <=> Sirohydrochlorin + NADH + H+ (R03947, EC 1.3.1.76). Catalysed by uroporphyrin-III C-methyltransferase / precorrin-2 dehydrogenase / sirohydrochlorin ferrochelatase: cobA.
8. Sirohydrochlorin <=> Siroheme. Siroheme + 2 H+ <=> Fe2+ + Sirohydrochlorin (R02864, EC 4.99.1.4). Catalysed by uroporphyrin-III C-methyltransferase / precorrin-2 dehydrogenase / sirohydrochlorin ferrochelatase: cobA.

NAD biosynthesis, aspartate => quinolinate => NAD (module M00115, complete in this genome)
1. L-Aspartate <=> Iminoaspartate. L-Aspartate + Oxygen <=> Iminoaspartate + Hydrogen peroxide (R00481, EC 1.4.3.16). Catalysed by L-aspartate oxidase: HMI60_12175. Alternatively: L-Aspartate + NAD+ <=> Iminoaspartate + NADH + H+ (R07410, EC 1.4.1.21). Catalysed by aspartate dehydrogenase: HMI60_17305. Alternatively: L-Aspartate + NADP+ <=> Iminoaspartate + NADPH + H+ (R07407, EC 1.4.1.21). Catalysed by aspartate dehydrogenase: HMI60_17305.
2. Iminoaspartate <=> Quinolinate. Quinolinate + 2 H2O + Orthophosphate <=> Iminoaspartate + Glycerone phosphate (R04292, EC 2.5.1.72). Catalysed by quinolinate synthase: nadA (HMI60_12180).
3. Quinolinate <=> Nicotinate D-ribonucleotide. Nicotinate D-ribonucleotide + Diphosphate + CO2 <=> Quinolinate + 5-Phospho-alpha-D-ribose 1-diphosphate (R03348, EC 2.4.2.19). Catalysed by nicotinate-nucleotide pyrophosphorylase (carboxylating): HMI60_12170.
4. Nicotinate D-ribonucleotide <=> Deamino-NAD+. ATP + Nicotinate D-ribonucleotide <=> Diphosphate + Deamino-NAD+ (R03005, EC 2.7.7.18). Catalysed by nicotinate-nucleotide adenylyltransferase: HMI60_04235.
5. Deamino-NAD+ <=> NAD+. ATP + Deamino-NAD+ + Ammonia <=> AMP + Diphosphate + NAD+ (R00189, EC 6.3.1.5). Catalysed by NAD+ synthase: nadE (HMI60_06520).
